1196160.3 (emmamglass/PATHGENN): Tryptophan metabolism
Organism: Listeria monocytogenes serotype 4b str. 81-0592
7 reactions and 8 genes.
The model file names no subsystems; reactions are grouped by the subsystem or pathway that their identifiers have in BiGG, VMH, KEGG or MetaCyc, so a group may be only a fragment of its pathway.
Identifiers like lagg:B0E33_10030 are KEGG genes, often of other species, which seem to stand in for this genome's matching genes.

1. Indole Acetamide Hydrolase, EC 3.5.1.4
   Indole-3-acetamide + H2O -> Indoleacetate + NH3  (cytosol)
   Genes: lagg:B0E33_10030 or fbt:D770_25305 or lmf:LMOf2365_2576 or lmf:LMOf2365_0866

2. Acetyl-CoA:aralkylamine N-acetyltransferase, EC 2.3.1.87
   Serotonin + Acetyl-CoA -> N-Acetylserotonin + CoA + H+  (cytosol)
   Genes: daf:Desaf_0496

3. 2-Aminomuconate Aminohydrolase, EC 3.5.99.5
   o-Aminomuconate + H2O -> NH3 + 4-Oxalocrotonate  (cytosol)
   Genes: xba:C7S18_00565

4. Hydorogen-peroxide:hydrogen-peroxide oxidoreductase, EC 1.11.1.21, 1.11.1.6
   2 3-Hydroxyanthranilate + 4 O2 -> 2 O2- + Cinnavalininate + 2 H2O2 + 2 H+  (cytosol)
   Genes: rsa:RSal33209_0845 or lmc:Lm4b_02761

5. L-tryptophan:oxygen 2,3-oxidoreductase (decyclizing), EC 1.13.11.11, 1.13.11.52
   O2 + L-Tryptophan -> N-Formylkynurenine  (cytosol)

6. N-Formyl-L-kynurenine amidohydrolase, EC 3.5.1.9
   H2O + N-Formylkynurenine <-> L-Kynurenine + Formate + H+  (cytosol)

7. L-Kynurenine hydrolase, EC 3.7.1.3
   L-Kynurenine + H2O -> L-Alanine + H+ + Anthranilate  (cytosol)